Pyruvate metabolism in Lactiplantibacillus plantarum
Subsystem of Lactobacillus plantarum strain ATCC 8014 (Tjmoutinho/Lactobacillus), a genome-scale metabolic model of Lactiplantibacillus plantarum. It holds 8 reactions and 19 genes.
The model file names no subsystems; reactions are grouped by the subsystem or pathway that their identifiers have in BiGG, VMH, KEGG or MetaCyc, so a group may be only a fragment of its pathway.

- 2 Cytochrome c3+ + D-Lactate <=> Pyruvate + 2 H+ + 2 Cytochrome c2+ in the cytosol. (R)-Lactate:ferricytochrome-c 2-oxidoreductase (EC 1.1.2.4), encoded by 1590_._586_._peg_._2274 or 1590_._586_._peg_._548.
- O2 + Phosphate + Pyruvate + H+ => CO2 + H2O2 + Acetylphosphate in the cytosol. Pyruvate:oxygen 2-oxidoreductase (phosphorylating) (EC 1.2.3.3), encoded by 1590_._586_._peg_._1809 or 1590_._586_._peg_._1811 or 1590_._586_._peg_._2252 or 1590_._586_._peg_._2254 or 1590_._586_._peg_._2255 or 1590_._586_._peg_._977.
- H2O + ATP + Pyruvate => Phosphate + AMP + Phosphoenolpyruvate + 3 H+ in the cytosol. ATP:pyruvate,water phosphotransferase (EC 2.7.9.2), encoded by 1590_._586_._peg_._3179.
- NAD + D-Lactate <=> NADH + Pyruvate + H+ in the cytosol. (R)-Lactate:NAD+ oxidoreductase (EC 1.1.1.28), encoded by (1590_._586_._peg_._2274 or 1590_._586_._peg_._548) or (1590_._586_._peg_._2274 or 1590_._586_._peg_._548).
- 2 Cytochrome c3+ + L-Lactate <=> Pyruvate + 2 H+ + 2 Cytochrome c2+ in the cytosol. (S)-Lactate:ferricytochrome-c 2-oxidoreductase (EC 1.1.2.3), encoded by 1590_._586_._peg_._2596 or 1590_._586_._peg_._313 or 1590_._586_._peg_._444 or 1590_._586_._peg_._808.
- Acetyl-CoA + Formate <=> CoA + Pyruvate in the cytosol. Acetyl-CoA:formate C-acetyltransferase (EC 2.3.1.54), encoded by (1590_._586_._peg_._1582 or 1590_._586_._peg_._950) or (1590_._586_._peg_._1583 or 1590_._586_._peg_._948).
- Oxaloacetate + H+ => CO2 + Pyruvate in the cytosol. oxaloacetate carboxy-lyase (pyruvate-forming) (EC 1.1.1.38, 1.1.1.40, 4.1.1.112), encoded by 1590_._586_._peg_._3017.
- NAD + L-Malate => NADH + CO2 + Pyruvate in the cytosol. (S)-malate:NAD+ oxidoreductase (decarboxylating) (EC 1.1.1.38, 1.1.1.39), encoded by 1590_._586_._peg_._2454.

Genes: 1590_._586_._peg_._1809, 1590_._586_._peg_._1811, 1590_._586_._peg_._2252, 1590_._586_._peg_._2254, 1590_._586_._peg_._2255, 1590_._586_._peg_._977, 1590_._586_._peg_._2274, 1590_._586_._peg_._548, 1590_._586_._peg_._3179, 1590_._586_._peg_._3017, 1590_._586_._peg_._2596, 1590_._586_._peg_._313, 1590_._586_._peg_._444, 1590_._586_._peg_._808, 1590_._586_._peg_._2454, 1590_._586_._peg_._1582, 1590_._586_._peg_._950, 1590_._586_._peg_._1583, 1590_._586_._peg_._948